KBase model GCF_001281465.1: Exchange and demand reactions
Organism: Cupriavidus gilardii CR3
103 reactions.

Boundary reactions, extracellular space, leaves the system: Gly-Gln; ARSENOBETAINE; Amylotriose; BET; Gly-Cys; L-Aspartate; GABA; D-Mannitol; L-methionine R-oxide; Sulfoacetate; hexanesulfonate; Acetoacetate; Gly-Met; Taurine; Spermidine; Maltohexaose; L-Cysteate; gly-asp-L; Vitamin B12; N-Acetyl-D-glucosamine; L-Alanine; Fumarate; Butyrate; Gly-Phe; Glycerol-3-phosphate; Isethionate; D-Methionine; Sorbitol; Hg2+; Sucrose; Maltose; Nitrite; MOPS; Ala-His; Uracil; Ursin; Cys-Gly; H2S2O3; L-Malate; Ala-Gln; L-Valine; Cd2+; Cbl; L-alanylglycine; Ala-Leu; L-Methionine S-oxide; L-Glutamate; GLUM; Pb; L-Methionine; CO2; Succinate; Vitamin B12r; Gly-Tyr; ala-L-asp-L; Gly-Leu; methanesulfonate; ala-L-glu-L; L-Lysine; Nitrate; gly-glu-L; met-L-ala-L; L-Tyrosine; L-Tryptophan; L-Leucine; 4-Hydroxy-benzylalcohol; gly-pro-L; PPi; Putrescine; TRHL; L-Proline; ethanesulfonate; Salicin; L-Isoleucine; Dulcose; D-Mannose; L-Phenylalanine; L-Lactate; XAN; HYXN; butanesulfonate; ala-L-Thr-L; gly-asn-L; D-Fructose.
Boundary reactions, extracellular space, both ways: Fe2+; Ca2+; O2; H+; Sulfate; Cl-; Mn2+; fe3; K+; Co2+; Phosphate; Cu2+; Mg; Zn2+; D-Glucose; NH3; Na+; H2O.
Boundary reactions, cytosol, leaves the system: Biomass.